tarmod4 (hongzhonglu/AlphaGEM), a genome-scale metabolic model of Saccharomyces cerevisiae S288C: subsystems with one or two reactions

Ascospore biosynthesis
- H+ + NADPH + trans-2,trans-4-dodecadienoyl-CoA → NADP(+) + trans-dodec-3-enoyl-CoA in the compartment p. 2,4-dienoyl-CoA reductase (trans-2,trans-4-dodecadienoyl-CoA) (EC 1.3.1.34), encoded by Q9URX0 or Q9Y6Z9 or O74470 or O74482 or Q10216 or O74628 or Q1MTR7 or Q09851. PMID 12697341.
- H+ + NADPH + trans-2,trans-4-tetradecadienoyl-CoA → NADP(+) + trans-tetradec-3-enoyl-CoA in the compartment p. 2,4-dienoyl-CoA reductase (trans-2,trans-4-tetradecadienoyl-CoA) (EC 1.3.1.34), encoded by Q9URX0 or Q9Y6Z9 or O74470 or O74482 or Q10216 or O74628 or Q1MTR7 or Q09851. PMID 12697341.

Superoxide metabolism
- 2 H+ + 2 superoxide → hydrogen peroxide + oxygen in the mitochondrion. superoxide:superoxide oxidoreductase (EC 1.15.1.1), encoded by Q9UQX0. added after new annotation (PR #142) | rxnDirection curated (PR #227)
- 2 H+ + 2 superoxide → hydrogen peroxide + oxygen in the cytosol. superoxide:superoxide oxidoreductase (EC 1.15.1.1), encoded by P28758. added after new annotation (PR #142) | rxnDirection curated (PR #227)

Transport [m, v]
- Zn(2+) [mitochondrion] ⇌ Zn(2+) [vacuole]. Zinc transporter YKE4, encoded by O13918. added after new annotation (PR #142)

Other
- NADP(+) + (S)-benzoin ⇌ H+ + NADPH + benzil in the cytosol. Benzil reductase ((S)-benzoin forming) IRC24 (EC 1.1.1.320) (Increased recombination centers protein 24), encoded by Q9P7I6 or Q7Z9I2 or Q7Z9I4 or Q7Z9I3 or Q9P7B4 or O42866 or Q9Y6Z9 or O74482 or O14351. added after new annotation (PR #142)
- H2O + Benzamide ⇌ ammonium + Benzoate in the cytosol. Acylamide aminohydrolase (EC 3.5.1.4), encoded by Q8TFF9 or O59805. added after new annotation (PR #142)

Threonylcarbamoyladenosine metabolism
- ATP + bicarbonate + L-threonine → diphosphate + H2O + L-Threonylcarbamoyladenylate in the cytosol. ATP:L-threonyl,bicarbonate adenylyltransferase (EC 2.7.7.87), encoded by O94530. added after new annotation (PR #142)

Peptidyl-diphthamide biosynthetic process
- ammonium + ATP + Peptide diphthine → AMP + diphosphate + H+ + Peptide diphthamide in the cytosol. diphthine:ammonia ligase (AMP-forming) (EC 6.3.1.14), encoded by Q9USQ7. added after new annotation (PR #142)

Ascorbate and aldarate metabolism
- 2 H2O + NAD + D-Glucuronolactone → 3 H+ + NADH + D-Glucarate in the cytosol. D-Glucuronolactone:NAD+ oxidoreductase (EC 1.2.1.3), encoded by Q9P7K9. added after new annotation (PR #142) | rxnDirection curated (PR #227)
- H2O + NAD + 4-Trimethylammoniobutanal ⇌ 2 H+ + NADH + 4-Trimethylammoniobutanoate in the cytosol. 4-Trimethylammoniobutanal:NAD+ 1-oxidoreductase; 4-Trimethylammoniobutanal:NAD+ oxidoreductase (EC 1.2.1.3), encoded by Q9P7K9. added after new annotation (PR #142) | model.S(601,3658) curated (PR #222)

Insect hormone biosynthesis
- H2O + NAD + 2-trans,6-trans-Farnesal ⇌ 2 H+ + NADH + Farnesoic acid in the cytosol. farnesal:NAD+ oxidoreductase (EC 1.2.1.3), encoded by Q9P7K9. added after new annotation (PR #142) | model.S(601,3668) curated (PR #222)

Taurine and hypotaurine metabolism
- H2O + cysteamine S-phosphate → phosphate + cysteamine in the cytosol. alkaline phosphatase (EC 3.1.3.-), no gene assigned. added after the Biolog update (PR #149); rhea:37251;cysteamine S-phosphate_P Source
- oxygen + cysteamine → H+ + hypotaurine in the cytosol. Cysteamine:oxygen oxidoreductase (EC 1.13.11.19), no gene assigned. added after the Biolog update (PR #149); rhea:14409;cysteamine S-phosphate_P Source